AL1 (cdanielmachado/yeast_36_strains), a genome-scale metabolic model of Saccharomyces cerevisiae S288C: subsystems with one or two reactions
The model file names no subsystems; reactions are grouped by the subsystem or pathway that their identifiers have in BiGG, VMH, KEGG or MetaCyc, so a group may be only a fragment of its pathway.

Propanoate metabolism
- 2 Hydroxybutyrate + NAD+ <=> 2-Oxobutanoate + H+ + NADH in the cytosol. 2 HydroxybutyrateNAD oxidoreductase (EC 1.1.1.27), no gene assigned.

Transport of unknown mechanism
- 4-Aminobenzoate [cytosol] <=> 4-Aminobenzoate [extracellular space]. 4 Aminobenzoate mitochondrial transport via diffusion, no gene assigned.

Lysine metabolism
- 2 Oxoadipate + L-Glutamate <=> L 2 Aminoadipate + 2-Oxoglutarate in the cytosol. 2 aminoadipate transaminase (EC 2.6.1.39), no gene assigned.

Fatty acid synthesis
- Acetyl-CoA + ATP + Bicarbonate <=> ADP + H+ + Malonyl CoA + Phosphate in the mitochondria. Acetyl Coa carboxylase  mitochondrial (EC 6.4.1.2), encoded by HFA1 [YMR207C].

Aminosugars metabolism
- Acetyl-CoA + D-Glucosamine 6-phosphate <=> N-Acetyl-D-glucosamine 6-phosphate + CoA + H+ in the cytosol. N acetylglucosamine 6 phosphate synthase (EC 2.3.1.4), encoded by GNA1 [YFL017C].
- N-Acetyl-D-glucosamine 6-phosphate <=> N-Acetyl-D-glucosamine 1-phosphate in the cytosol. Phosphoacetylglucosamine mutase (EC 5.4.2.3), encoded by PCM1 [YEL058W].

IMP Biosynthesis
- 5-amino-1-(5-phospho-D-ribosyl)imidazole + CO2 <=> 5-amino-1-(5-phospho-D-ribosyl)imidazole-4-carboxylate + H+ in the cytosol. Phosphoribosylaminoimidazole carboxylase (EC 4.1.1.21), encoded by ADE2 [YOR128C].

Arabinose Metabolism
- D Arabinose + NADP+ => D Arabinono 1 4 lactone + H+ + NADPH in the cytosol. D arabinose 1 dehydrogenase  NADP (EC 1.1.1.117), encoded by ARA1 [YBR149W].
- D Arabinono 1 4 lactone + O2 <=> D erythro Ascorbate + Hydrogen peroxide in the cytosol. D arabinono 1 4 lactone oxidase (EC 1.1.3.37), encoded by ALO1 [YML086C].

Pentose and glucuronate interconversions
- L-Arabinose + H+ + NADPH => L Arabinitol + NADP+ in the cytosol. Arabinose reductase (EC 1.1.1.2, 1.1.1.21), encoded by GRE3 [YHR104W].
- NAD+ + Xylitol => H+ + NADH + D-Xylulose in the cytosol. Xylitol dehydrogenase  D xyulose forming (EC 1.1.1.14, 1.1.1.9), encoded by XYL2 [YLR070C].

Asparagine metabolism
- L-Asparagine + H2O => L-Aspartate + Ammonium in the extracellular space. L asparaginase  extracellular (EC 3.5.1.1, 3.5.1.38, 3.5.5.4), encoded by ASP3-2 [YLR157C] or ASP3-4 [YLR160C] or ASP3-3 [YLR158C] or ASP3-1 [YLR155C].

Biomass and maintenance functions
- ATP + H2O => ADP + H+ + Phosphate in the cytosol. ATP maintenance requirement (EC 3.6.1.15, 3.6.1.3, 3.6.1.5), no gene assigned.
- 1.1348 1 3 beta D Glucan + 0.4588 L-Alanine + 0.046 AMP + 0.1607 L-Arginine + 0.1017 L-Asparagine + 0.2975 L-Aspartate + 59.276 ATP + 0.0447 CMP + 0.0066 L-Cysteine + 0.0036 DAMP + 0.0024 DCMP + 0.0024 DGMP + 0.0036 DTMP + 0.0007 Ergosterol + 0.1054 L-Glutamine + 0.3018 L-Glutamate + 0.2904 Glycine + 0.5185 Glycogen + 0.046 GMP + 59.276 H2O + 0.0663 L-Histidine + 0.1927 L-Isoleucine + 0.2964 L-Leucine + 0.2862 L-Lysine + 0.8079 Mannan + 0.0507 L-Methionine + 6e-06 Phosphatidate yeast specific + 6e-05 Phosphatidylcholine yeast specific + 4.5e-05 Phosphatidylethanolamine yeast specific + 0.1339 L-Phenylalanine + 0.1647 L-Proline + 1.7e-05 Phosphatidylserine yeast specific + 5.3e-05 Phosphatidyl 1D myo inositol yeast specific + 0.00099 Riboflavin + 0.1854 L-Serine + 0.02 Sulfate + 0.1914 L-Threonine + 0.0234 Trehalose + 6.6e-05 Triglyceride yeast specific + 0.0284 L-Tryptophan + 0.102 L-Tyrosine + 0.0599 UMP + 0.2646 L-Valine + 0.0015 Zymosterol => 59.276 ADP + 58.7 H+ + 59.305 Phosphate in the cytosol. Biomass SC5 notrace, no gene assigned.

Biotin metabolism
- ATP + Biotin + H+ => Biotinyl 5 AMP + Diphosphate in the cytosol. Biotin acetyl CoA carboxylase ligase (EC 6.2.1.11, 6.3.4.10, 6.3.4.11), encoded by BPL1 [YDL141W].

Butanoate metabolism
- R R 2 3 Butanediol + NAD+ <=> R Acetoin + H+ + NADH in the cytosol. R R  butanediol dehydrogenase (EC 1.1.1.4), encoded by BDH1 [YAL060W].
- CO2 + H2O <=> H+ + Bicarbonate in the cytosol. HCO3 equilibration reaction (EC 4.2.1.1), no gene assigned.

Steroid biosynthesis
- Ergosta 5 7 22 24 28 tetraen 3beta ol + H+ + NADPH => Ergosterol + NADP+ in the endoplasmic reticulum. C s24 sterol reductase  endoplamic reticular (EC 1.3.1.71), encoded by ERG4 [YGL012W].

ROS Detoxification
- 2 Hydrogen peroxide => 2 H2O + O2 in the cytosol. Catalase (EC 1.11.1.21, 1.11.1.6), encoded by CTT1 [YGR088W].

Carnitine shuttle
- Acetyl-CoA + L-Carnitine <=> O Acetylcarnitine + CoA in the cytosol. Carnitine O acetyltransferase (EC 2.3.1.7), encoded by YAT1 [YAR035W] or YAT2 [YER024W].

Nucleotide Metabolism
- ATP + Ammonium + UTP => ADP + CTP + 2 H+ + Phosphate in the cytosol. CTP synthase  NH3 (EC 6.3.4.2), encoded by URA7 [YBL039C] or URA8 [YJR103W].

Pyrimidine metabolism
- DCMP + H2O + H+ <=> DUMP + Ammonium in the cytosol. DCMP deaminase (EC 3.5.4.12), encoded by DCD1 [YHR144C].

Methane metabolism
- Formate + NAD+ => CO2 + NADH in the cytosol. Formate dehydrogenase (EC 1.2.1.2), encoded by FDH2 [YPL275W] or FDH1 [YOR388C] or YPL276W.

Proline Metabolism
- L-Glutamate 5-semialdehyde <=> 1-Pyrroline-5-carboxylate + H2O + H+ in the mitochondria. L glutamate 5 semialdehyde dehydratase  reversible  mitochondrial, no gene assigned.
- L-Glutamate 5-semialdehyde + H2O + NADP+ => L-Glutamate + 2 H+ + NADPH in the mitochondria. D1 pyrroline 5 carboxylate dehydrogenase  mitochondrial (EC 1.5.1.12), encoded by PUT2 [YHR037W].

Terpenoid backbone biosynthesis
- Geranylgeranyl diphosphate + Isopentenyl diphosphate => All trans Pentaprenyl diphosphate + Diphosphate in the cytosol. Geranylgeranyltranstransferase (EC 2.5.1.81), no gene assigned.

GlycolysisGluconeogenesis
- ATP + D-Glucose => ADP + Beta D glucose 6 phosphate + H+ in the cytosol. Glucokinase (EC 2.7.1.2), encoded by GLK1 [YCL040W].
- Dihydrolipoamide + NAD+ => H+ + Lipoamide + NADH in the mitochondria. Glycine cleavage complex  lipoamide   mitochondrial (EC 1.8.1, 1.8.1.4), encoded by KGD1 [YIL125W] and KGD2 [YDR148C] and LPD1 [YFL018C].

Glutathione metabolism
- 2 Reduced glutathione + Hydrogen peroxide <=> Oxidized glutathione + 2 H2O in the cytosol. Glutathione peridoxase (EC 1.11.1.9), encoded by HYR1 [YIR037W] or GRX1 [YCL035C] or GRX2 [YDR513W] or GPX2 [YBR244W] or GPX1 [YKL026C].
- 2 Reduced glutathione + Hydrogen peroxide <=> Oxidized glutathione + 2 H2O in the mitochondria. Glutathione peroxidase  mitochondria (EC 1.11.1.9), encoded by GRX5 [YPL059W].

--
- CO2 + H2O <=> H+ + Bicarbonate in the nucleus. HCO3 equilibrium reaction  nuclear (EC 4.2.1.1), no gene assigned.

C5-Branched dibasic acid metabolism
- ATP + CoA + Itaconate <=> ADP + Itaconyl CoA + Phosphate in the mitochondria. Itaconate  CoA ligase  ADP forming   mitochondrial (EC 6.2.1.5), encoded by LSC2 [YGR244C] and LSC1 [YOR142W].

Nicotinate and nicotinamide metabolism
- H+ + Nicotinate + 5-Phospho-alpha-D-ribose 1-diphosphate => Nicotinate D-ribonucleotide + Diphosphate in the cytosol. NAPRTase (rev) (EC 2.4.2.11), encoded by NPT1 [YOR209C].

TCA cycle
- ATP + Bicarbonate + Pyruvate => ADP + H+ + Oxaloacetate + Phosphate in the cytosol. Pyruvate carboxylase (EC 6.4.1.1), encoded by PYC1 [YGL062W] or PYC2 [YBR218C].

Aromatic Compounds Degradation, Phenylacetyl CoA Catabolom
- H+ + Phenylpyruvate => CO2 + Phenylacetaldehyde in the cytosol. Phenylpyruvate decarboxylase (EC 4.1.1.-, 4.1.1.43), encoded by PDC6 [YGR087C] or PDC1 [YLR044C] or PDC5 [YLR134W] or ARO10 [YDR380W].

Vitamin B6 metabolism
- O2 + Pyridoxine <=> Hydrogen peroxide + Pyridoxal in the cytosol. Pyridoxine oxidase (EC 1.1.3.12, 1.4.3.5), encoded by PDX3 [YBR035C].

Pyridoxine Metabolism
- 2 H2O + Ammonium + 0.5 O2 + Pyridoxal <=> 2 Hydrogen peroxide + Pyridoxamine in the cytosol. Pyridoxal oxidase (EC 1.4.3.5), encoded by PDX3 [YBR035C].

D-Alanine metabolism
- H+ [cytosol] + Pyruvate [cytosol] <=> H+ [peroxisome/glyoxysome] + Pyruvate [peroxisome/glyoxysome]. Pyruvate peroxisomal transport via proton symport, no gene assigned.

Cofactor and Prosthetic Group Metabolism
- Hydrogen peroxide + Reduced thioredoxin => 2 H2O + Oxidized thioredoxin in the cytosol. Hydrogen peroxide reductase (thioredoxin) (EC 1.11.1.15, 1.11.1.16), encoded by (TRX1 [YLR043C] and TSA2 [YDR453C]) or (TRX2 [YGR209C] and TSA2 [YDR453C]).

Xylose Metabolism
- H+ + NADPH + D-Xylose => NADP+ + Xylitol in the cytosol. Xylose reductase (EC 1.1.1.21, 1.1.1.307), encoded by GRE3 [YHR104W].